biolog_gapfilled (CRISPR-CARB/Rhodobacter_sphaeroides_GEMs): Transport (part 3 of 3)
Organism: Cereibacter sphaeroides
470 reactions and 326 genes.
The model file names no subsystems; reactions are grouped by the subsystem or pathway that their identifiers have in BiGG, VMH, KEGG or MetaCyc, so a group may be only a fragment of its pathway.

- Hippurate_e [extracellular] ⇌ Hippurate_p [periplasm]. CustomReaction, encoded by RSP_0842.
- Chitobiose_e [extracellular] ⇌ Chitobiose_p [periplasm]. CustomReaction, encoded by RSP_0842.
- R 1 Aminopropan 2 yl phosphate e [extracellular] ⇌ R 1 Aminopropan 2 yl phosphate p [periplasm]. CustomReaction, encoded by RSP_0842.
- D Citramalate e [extracellular] ⇌ D Citramalate p [periplasm]. CustomReaction, encoded by RSP_0842.
- 3 Phosphoglycerate e [extracellular] ⇌ 3 Phosphoglycerate p [periplasm]. CustomReaction, encoded by RSP_0842.
- H2S_c [cytosol] ⇌ H2S_p [periplasm]. h2s transport periplasm, encoded by unknown gene.
- H2S_e [extracellular] ⇌ H2S_p [periplasm]. h2s transport via diffusion extracellular to periplasm, encoded by RSP_0842.
- BIOT_e [extracellular] ⇌ BIOT_p [periplasm]. CustomReaction, encoded by RSP_0842.
- ATP_c [cytosol] + BIOT_p [periplasm] + H2O_c [cytosol] → ADP_c [cytosol] + BIOT_c [cytosol] + H_c [cytosol] + Phosphate_c [cytosol]. CustomReaction, encoded by unknown gene.
- Niacin_e [extracellular] ⇌ Niacin_p [periplasm]. Nicotinic acid transport via diffusion extracellular to periplasm, encoded by RSP_0842.
- ATP_c [cytosol] + H2O_c [cytosol] + Niacin_p [periplasm] → ADP_c [cytosol] + H_c [cytosol] + Niacin_c [cytosol] + Phosphate_c [cytosol]. CustomReaction, encoded by unknown gene.
- Photon [extracellular] → Photon [cytosol]. CustomReaction, encoded by unknown gene.
- DMSO_e [extracellular] ⇌ DMSO_p [periplasm]. Dimethyl sulfoxide transport via diffusion extracellular to periplasm, encoded by RSP_0842.
- DMSO_p [periplasm] + QH2_c [cytosol] → Methyl sulfide p [periplasm] + H2O_c [cytosol] + Q_c [cytosol]. DMSO cytochrome c oxidoreductase, encoded by RSP_3046 and RSP_3047 and RSP_3048.
- Methyl sulfide e [extracellular] ⇌ Methyl sulfide p [periplasm]. Dimethyl sulfide transport via diffusion extracellular to periplasm, encoded by RSP_0842.
- ATP_c [cytosol] + Dethiobiotin_p [periplasm] + H2O_c [cytosol] → ADP_c [cytosol] + Dethiobiotin_c [cytosol] + H_c [cytosol] + Phosphate_c [cytosol]. CustomReaction, encoded by unknown gene.
- D Proline p [periplasm] + ATP_c [cytosol] + H2O_c [cytosol] → D Proline c [cytosol] + ADP_c [cytosol] + H_c [cytosol] + Phosphate_c [cytosol]. CustomReaction, encoded by unknown gene.
- ATP_c [cytosol] + H2O_c [cytosol] + Uridine_p [periplasm] → ADP_c [cytosol] + H_c [cytosol] + Phosphate_c [cytosol] + Uridine_c [cytosol]. Uridine ABC transporter, encoded by RSP_2208 and RSP_2209 and RSP_2210 and RSP_2211.
- CPD1343 [periplasm] + ATP_c [cytosol] + H2O_c [cytosol] → CPD1342 [cytosol] + ADP_c [cytosol] + H_c [cytosol] + Phosphate_c [cytosol]. ABC Glycyl L Proline transporter, encoded by (RSP_0804 and RSP_0805 and RSP_0806 and RSP_0807) or (RSP_0803 and RSP_0805 and RSP_0806 and RSP_0807) or (RSP_1451 and RSP_1452 and RSP_1453 and RSP_1454) or (RSP_3524 and RSP_3523 and RSP_3522 and RSP_3520) or (RSP_3525 and RSP_3523 and RSP_3522 and RSP_3520) or (RSP_3248 and RSP_3249 and RSP_3250 and RSP_3251) or (RSP_3255 and RSP_3257 and RSP_3258 and RSP_3252) or (RSP_0704 and RSP_0703 and RSP_0702 and RSP_0701) or (RSP_3231 and RSP_3232 and RSP_3235 and RSP_3236) or (RSP_3231 and RSP_3232 and RSP_3235 and RSP_3235) or (RSP_2702 and RSP_2700 and RSP_2701 and unknown gene).
- L alanylglycine p [periplasm] + ATP_c [cytosol] + H2O_c [cytosol] → L alanylglycine c [cytosol] + ADP_c [cytosol] + H_c [cytosol] + Phosphate_c [cytosol]. ABC L Alanyl Glycine transporter, encoded by (RSP_0804 and RSP_0805 and RSP_0806 and RSP_0807) or (RSP_0803 and RSP_0805 and RSP_0806 and RSP_0807) or (RSP_1451 and RSP_1452 and RSP_1453 and RSP_1454) or (RSP_3524 and RSP_3523 and RSP_3522 and RSP_3520) or (RSP_3525 and RSP_3523 and RSP_3522 and RSP_3520) or (RSP_3248 and RSP_3249 and RSP_3250 and RSP_3251) or (RSP_3255 and RSP_3257 and RSP_3258 and RSP_3252) or (RSP_0704 and RSP_0703 and RSP_0702 and RSP_0701) or (RSP_3231 and RSP_3232 and RSP_3235 and RSP_3236) or (RSP_3231 and RSP_3232 and RSP_3235 and RSP_3235) or (RSP_2702 and RSP_2700 and RSP_2701 and unknown gene).
- CPD1349 [periplasm] + ATP_c [cytosol] + H2O_c [cytosol] → CPD1348 [cytosol] + ADP_c [cytosol] + H_c [cytosol] + Phosphate_c [cytosol]. ABC Glycyl L Aspartic Acid transporter, encoded by (RSP_0804 and RSP_0805 and RSP_0806 and RSP_0807) or (RSP_0803 and RSP_0805 and RSP_0806 and RSP_0807) or (RSP_1451 and RSP_1452 and RSP_1453 and RSP_1454) or (RSP_3524 and RSP_3523 and RSP_3522 and RSP_3520) or (RSP_3525 and RSP_3523 and RSP_3522 and RSP_3520) or (RSP_3248 and RSP_3249 and RSP_3250 and RSP_3251) or (RSP_3255 and RSP_3257 and RSP_3258 and RSP_3252) or (RSP_0704 and RSP_0703 and RSP_0702 and RSP_0701) or (RSP_3231 and RSP_3232 and RSP_3235 and RSP_3236) or (RSP_3231 and RSP_3232 and RSP_3235 and RSP_3235) or (RSP_2702 and RSP_2700 and RSP_2701 and unknown gene).
- CPD1352 [periplasm] + ATP_c [cytosol] + H2O_c [cytosol] → CPD1351 [cytosol] + ADP_c [cytosol] + H_c [cytosol] + Phosphate_c [cytosol]. ABC Succinamic Acid transporter, encoded by unknown gene.
- CPD1355 [periplasm] + ATP_c [cytosol] + H2O_c [cytosol] → CPD1354 [cytosol] + ADP_c [cytosol] + H_c [cytosol] + Phosphate_c [cytosol]. ABC L Alaninamide transporter, encoded by unknown gene.
- CPD1379 [periplasm] + ATP_c [cytosol] + H2O_c [cytosol] → CPD1378 [cytosol] + ADP_c [cytosol] + H_c [cytosol] + Phosphate_c [cytosol]. ABC Met Ala transporter, encoded by (RSP_0804 and RSP_0805 and RSP_0806 and RSP_0807) or (RSP_0803 and RSP_0805 and RSP_0806 and RSP_0807) or (RSP_1451 and RSP_1452 and RSP_1453 and RSP_1454) or (RSP_3524 and RSP_3523 and RSP_3522 and RSP_3520) or (RSP_3525 and RSP_3523 and RSP_3522 and RSP_3520) or (RSP_3248 and RSP_3249 and RSP_3250 and RSP_3251) or (RSP_3255 and RSP_3257 and RSP_3258 and RSP_3252) or (RSP_0704 and RSP_0703 and RSP_0702 and RSP_0701) or (RSP_3231 and RSP_3232 and RSP_3235 and RSP_3236) or (RSP_3231 and RSP_3232 and RSP_3235 and RSP_3235) or (RSP_2702 and RSP_2700 and RSP_2701 and unknown gene).
- ATP_c [cytosol] + Gly Met p [periplasm] + H2O_c [cytosol] → ADP_c [cytosol] + Gly Met c [cytosol] + H_c [cytosol] + Phosphate_c [cytosol]. ABC Gly Met transporter, encoded by (RSP_0804 and RSP_0805 and RSP_0806 and RSP_0807) or (RSP_0803 and RSP_0805 and RSP_0806 and RSP_0807) or (RSP_1451 and RSP_1452 and RSP_1453 and RSP_1454) or (RSP_3524 and RSP_3523 and RSP_3522 and RSP_3520) or (RSP_3525 and RSP_3523 and RSP_3522 and RSP_3520) or (RSP_3248 and RSP_3249 and RSP_3250 and RSP_3251) or (RSP_3255 and RSP_3257 and RSP_3258 and RSP_3252) or (RSP_0704 and RSP_0703 and RSP_0702 and RSP_0701) or (RSP_3231 and RSP_3232 and RSP_3235 and RSP_3236) or (RSP_3231 and RSP_3232 and RSP_3235 and RSP_3235) or (RSP_2702 and RSP_2700 and RSP_2701 and unknown gene).
- CPD1385 [periplasm] + ATP_c [cytosol] + H2O_c [cytosol] → CPD1384 [cytosol] + ADP_c [cytosol] + H_c [cytosol] + Phosphate_c [cytosol]. ABC Gly Glu transporter, encoded by (RSP_0804 and RSP_0805 and RSP_0806 and RSP_0807) or (RSP_0803 and RSP_0805 and RSP_0806 and RSP_0807) or (RSP_1451 and RSP_1452 and RSP_1453 and RSP_1454) or (RSP_3524 and RSP_3523 and RSP_3522 and RSP_3520) or (RSP_3525 and RSP_3523 and RSP_3522 and RSP_3520) or (RSP_3248 and RSP_3249 and RSP_3250 and RSP_3251) or (RSP_3255 and RSP_3257 and RSP_3258 and RSP_3252) or (RSP_0704 and RSP_0703 and RSP_0702 and RSP_0701) or (RSP_3231 and RSP_3232 and RSP_3235 and RSP_3236) or (RSP_3231 and RSP_3232 and RSP_3235 and RSP_3235) or (RSP_2702 and RSP_2700 and RSP_2701 and unknown gene).
- ATP_c [cytosol] + Gly Gln p [periplasm] + H2O_c [cytosol] → ADP_c [cytosol] + Gly Gln c [cytosol] + H_c [cytosol] + Phosphate_c [cytosol]. ABC Gly Gln transporter, encoded by (RSP_0804 and RSP_0805 and RSP_0806 and RSP_0807) or (RSP_0803 and RSP_0805 and RSP_0806 and RSP_0807) or (RSP_1451 and RSP_1452 and RSP_1453 and RSP_1454) or (RSP_3524 and RSP_3523 and RSP_3522 and RSP_3520) or (RSP_3525 and RSP_3523 and RSP_3522 and RSP_3520) or (RSP_3248 and RSP_3249 and RSP_3250 and RSP_3251) or (RSP_3255 and RSP_3257 and RSP_3258 and RSP_3252) or (RSP_0704 and RSP_0703 and RSP_0702 and RSP_0701) or (RSP_3231 and RSP_3232 and RSP_3235 and RSP_3236) or (RSP_3231 and RSP_3232 and RSP_3235 and RSP_3235) or (RSP_2702 and RSP_2700 and RSP_2701 and unknown gene).
- CPD1391 [periplasm] + ATP_c [cytosol] + H2O_c [cytosol] → CPD1390 [cytosol] + ADP_c [cytosol] + H_c [cytosol] + Phosphate_c [cytosol]. ABC Gly Asn transporter, encoded by (RSP_0804 and RSP_0805 and RSP_0806 and RSP_0807) or (RSP_0803 and RSP_0805 and RSP_0806 and RSP_0807) or (RSP_1451 and RSP_1452 and RSP_1453 and RSP_1454) or (RSP_3524 and RSP_3523 and RSP_3522 and RSP_3520) or (RSP_3525 and RSP_3523 and RSP_3522 and RSP_3520) or (RSP_3248 and RSP_3249 and RSP_3250 and RSP_3251) or (RSP_3255 and RSP_3257 and RSP_3258 and RSP_3252) or (RSP_0704 and RSP_0703 and RSP_0702 and RSP_0701) or (RSP_3231 and RSP_3232 and RSP_3235 and RSP_3236) or (RSP_3231 and RSP_3232 and RSP_3235 and RSP_3235) or (RSP_2702 and RSP_2700 and RSP_2701 and unknown gene).
- CPD1394 [periplasm] + ATP_c [cytosol] + H2O_c [cytosol] → CPD1393 [cytosol] + ADP_c [cytosol] + H_c [cytosol] + Phosphate_c [cytosol]. ABC Ala Thr transporter, encoded by (RSP_0804 and RSP_0805 and RSP_0806 and RSP_0807) or (RSP_0803 and RSP_0805 and RSP_0806 and RSP_0807) or (RSP_1451 and RSP_1452 and RSP_1453 and RSP_1454) or (RSP_3524 and RSP_3523 and RSP_3522 and RSP_3520) or (RSP_3525 and RSP_3523 and RSP_3522 and RSP_3520) or (RSP_3248 and RSP_3249 and RSP_3250 and RSP_3251) or (RSP_3255 and RSP_3257 and RSP_3258 and RSP_3252) or (RSP_0704 and RSP_0703 and RSP_0702 and RSP_0701) or (RSP_3231 and RSP_3232 and RSP_3235 and RSP_3236) or (RSP_3231 and RSP_3232 and RSP_3235 and RSP_3235) or (RSP_2702 and RSP_2700 and RSP_2701 and unknown gene).
- Ala Leu p [periplasm] + ATP_c [cytosol] + H2O_c [cytosol] → ADP_c [cytosol] + Ala Leu c [cytosol] + H_c [cytosol] + Phosphate_c [cytosol]. ABC Ala Leu transporter, encoded by (RSP_0804 and RSP_0805 and RSP_0806 and RSP_0807) or (RSP_0803 and RSP_0805 and RSP_0806 and RSP_0807) or (RSP_1451 and RSP_1452 and RSP_1453 and RSP_1454) or (RSP_3524 and RSP_3523 and RSP_3522 and RSP_3520) or (RSP_3525 and RSP_3523 and RSP_3522 and RSP_3520) or (RSP_3248 and RSP_3249 and RSP_3250 and RSP_3251) or (RSP_3255 and RSP_3257 and RSP_3258 and RSP_3252) or (RSP_0704 and RSP_0703 and RSP_0702 and RSP_0701) or (RSP_3231 and RSP_3232 and RSP_3235 and RSP_3236) or (RSP_3231 and RSP_3232 and RSP_3235 and RSP_3235) or (RSP_2702 and RSP_2700 and RSP_2701 and unknown gene).
- Ala His p [periplasm] + ATP_c [cytosol] + H2O_c [cytosol] → ADP_c [cytosol] + Ala His c [cytosol] + H_c [cytosol] + Phosphate_c [cytosol]. ABC Ala His transporter, encoded by (RSP_0804 and RSP_0805 and RSP_0806 and RSP_0807) or (RSP_0803 and RSP_0805 and RSP_0806 and RSP_0807) or (RSP_1451 and RSP_1452 and RSP_1453 and RSP_1454) or (RSP_3524 and RSP_3523 and RSP_3522 and RSP_3520) or (RSP_3525 and RSP_3523 and RSP_3522 and RSP_3520) or (RSP_3248 and RSP_3249 and RSP_3250 and RSP_3251) or (RSP_3255 and RSP_3257 and RSP_3258 and RSP_3252) or (RSP_0704 and RSP_0703 and RSP_0702 and RSP_0701) or (RSP_3231 and RSP_3232 and RSP_3235 and RSP_3236) or (RSP_3231 and RSP_3232 and RSP_3235 and RSP_3235) or (RSP_2702 and RSP_2700 and RSP_2701 and unknown gene).
- CPD1403 [periplasm] + ATP_c [cytosol] + H2O_c [cytosol] → CPD1402 [cytosol] + ADP_c [cytosol] + H_c [cytosol] + Phosphate_c [cytosol]. ABC Ala Glu transporter, encoded by (RSP_0804 and RSP_0805 and RSP_0806 and RSP_0807) or (RSP_0803 and RSP_0805 and RSP_0806 and RSP_0807) or (RSP_1451 and RSP_1452 and RSP_1453 and RSP_1454) or (RSP_3524 and RSP_3523 and RSP_3522 and RSP_3520) or (RSP_3525 and RSP_3523 and RSP_3522 and RSP_3520) or (RSP_3248 and RSP_3249 and RSP_3250 and RSP_3251) or (RSP_3255 and RSP_3257 and RSP_3258 and RSP_3252) or (RSP_0704 and RSP_0703 and RSP_0702 and RSP_0701) or (RSP_3231 and RSP_3232 and RSP_3235 and RSP_3236) or (RSP_3231 and RSP_3232 and RSP_3235 and RSP_3235) or (RSP_2702 and RSP_2700 and RSP_2701 and unknown gene).
- Ala Gln p [periplasm] + ATP_c [cytosol] + H2O_c [cytosol] → ADP_c [cytosol] + Ala Gln c [cytosol] + H_c [cytosol] + Phosphate_c [cytosol]. ABC Ala Gln transporter, encoded by (RSP_0804 and RSP_0805 and RSP_0806 and RSP_0807) or (RSP_0803 and RSP_0805 and RSP_0806 and RSP_0807) or (RSP_1451 and RSP_1452 and RSP_1453 and RSP_1454) or (RSP_3524 and RSP_3523 and RSP_3522 and RSP_3520) or (RSP_3525 and RSP_3523 and RSP_3522 and RSP_3520) or (RSP_3248 and RSP_3249 and RSP_3250 and RSP_3251) or (RSP_3255 and RSP_3257 and RSP_3258 and RSP_3252) or (RSP_0704 and RSP_0703 and RSP_0702 and RSP_0701) or (RSP_3231 and RSP_3232 and RSP_3235 and RSP_3236) or (RSP_3231 and RSP_3232 and RSP_3235 and RSP_3235) or (RSP_2702 and RSP_2700 and RSP_2701 and unknown gene).
- CPD1409 [periplasm] + ATP_c [cytosol] + H2O_c [cytosol] → CPD1408 [cytosol] + ADP_c [cytosol] + H_c [cytosol] + Phosphate_c [cytosol]. ABC Ala Asp transporter, encoded by (RSP_0804 and RSP_0805 and RSP_0806 and RSP_0807) or (RSP_0803 and RSP_0805 and RSP_0806 and RSP_0807) or (RSP_1451 and RSP_1452 and RSP_1453 and RSP_1454) or (RSP_3524 and RSP_3523 and RSP_3522 and RSP_3520) or (RSP_3525 and RSP_3523 and RSP_3522 and RSP_3520) or (RSP_3248 and RSP_3249 and RSP_3250 and RSP_3251) or (RSP_3255 and RSP_3257 and RSP_3258 and RSP_3252) or (RSP_0704 and RSP_0703 and RSP_0702 and RSP_0701) or (RSP_3231 and RSP_3232 and RSP_3235 and RSP_3236) or (RSP_3231 and RSP_3232 and RSP_3235 and RSP_3235) or (RSP_2702 and RSP_2700 and RSP_2701 and unknown gene).
- CPD1412 [periplasm] + ATP_c [cytosol] + H2O_c [cytosol] → CPD1411 [cytosol] + ADP_c [cytosol] + H_c [cytosol] + Phosphate_c [cytosol]. ABC D lactamide transporter, encoded by unknown gene.
- CPD1415 [periplasm] + ATP_c [cytosol] + H2O_c [cytosol] → CPD1414 [cytosol] + ADP_c [cytosol] + H_c [cytosol] + Phosphate_c [cytosol]. ABC L lactamide transporter, encoded by unknown gene.
- ATP_c [cytosol] + H2O_c [cytosol] + D Serine p [periplasm] → ADP_c [cytosol] + H_c [cytosol] + Phosphate_c [cytosol] + D Serine c [cytosol]. D Serine ABC transporter, encoded by RSP_1442 and RSP_1443 and RSP_1444 and RSP_1445.
- ATP_c [cytosol] + H2O_c [cytosol] + D Methionine p [periplasm] → ADP_c [cytosol] + H_c [cytosol] + D Methionine c [cytosol] + Phosphate_c [cytosol]. D Methionine ABC transporter, encoded by unknown gene.
- CPD1523 [periplasm] + ATP_c [cytosol] + H2O_c [cytosol] → CPD1522 [cytosol] + ADP_c [cytosol] + H_c [cytosol] + Phosphate_c [cytosol]. Methyl D lactate ABC transporter, encoded by RSP_0342 and RSP_0343 and RSP_0344 and RSP_0345.
- Methanol_e [extracellular] ⇌ Methanol_p [periplasm]. CustomReaction, encoded by RSP_0842.
- 5 Methylthioadenosine e [extracellular] ⇌ 5 Methylthioadenosine p [periplasm]. CustomReaction, encoded by RSP_0842.
- Glycolaldehyde_e [extracellular] ⇌ Glycolaldehyde_p [periplasm]. CustomReaction, encoded by RSP_0842.
- MTTL_e [extracellular] ⇌ MTTL_p [periplasm]. CustomReaction, encoded by RSP_0842.
- meso Tartrate e [extracellular] ⇌ meso Tartrate p [periplasm]. CustomReaction, encoded by RSP_0842.
- 4 Coumarate e [extracellular] ⇌ 4 Coumarate p [periplasm]. T4HCINNM transport via diffusion extracellular to periplasm, encoded by RSP_0842.
- Selenide_e [extracellular] ⇌ Selenide_p [periplasm]. CustomReaction, encoded by RSP_0842.
- 5 Methylcytosine e [extracellular] ⇌ 5 Methylcytosine p [periplasm]. CustomReaction, encoded by RSP_0842.
- Aminoacetaldehyde_e [extracellular] ⇌ Aminoacetaldehyde_p [periplasm]. CustomReaction, encoded by RSP_0842.
- Aminoethanol_e [extracellular] ⇌ Aminoethanol_p [periplasm]. ethanolamine transport via diffusion extracellular, encoded by RSP_0842.
- Dethiobiotin_e [extracellular] ⇌ Dethiobiotin_p [periplasm]. CustomReaction, encoded by RSP_0842.
- 5 Deoxyadenosine e [extracellular] ⇌ 5 Deoxyadenosine p [periplasm]. CustomReaction, encoded by RSP_0842.
- 3 Sulfopyruvate e [extracellular] ⇌ 3 Sulfopyruvate p [periplasm]. CustomReaction, encoded by RSP_0842.
- 4 Aminobutanal e [extracellular] ⇌ 4 Aminobutanal p [periplasm]. CustomReaction, encoded by RSP_0842.
- D Proline e [extracellular] ⇌ D Proline p [periplasm]. CustomReaction, encoded by RSP_0842.
- Sulfite_e [extracellular] ⇌ Sulfite_p [periplasm]. sulfite transport via diffusion extracellular to periplasm, encoded by RSP_0842.
- 2 Hydroxybutyrate e [extracellular] ⇌ 2 Hydroxybutyrate p [periplasm]. 2 Hydroxybutanoic acid transport via diffusion, encoded by RSP_0842.
- Citraconate [extracellular] ⇌ Citraconate [periplasm]. 2 Methylmaleate transport via diffusion, encoded by RSP_0842.
- CPD1278 [extracellular] ⇌ CPD1277 [periplasm]. S S Tartaric acid transport via diffusion, encoded by RSP_0842.
- 3 Oxalomalate e [extracellular] ⇌ 3 Oxalomalate p [periplasm]. 3 Oxalomalate transport via diffusion, encoded by RSP_0842.
- Palatinose_e [extracellular] ⇌ Palatinose_p [periplasm]. Palatinose transport via diffusion, encoded by RSP_0842.
- Tartrate_e [extracellular] ⇌ Tartrate_p [periplasm]. R Tartaric acid transport via diffusion, encoded by RSP_0842.
- Citramalate [extracellular] ⇌ Citramalate [periplasm]. S 2 Methylmalate transport via diffusion, encoded by RSP_0842.
- Dextrin_e [extracellular] ⇌ Dextrin_p [periplasm]. Dextrin transport via diffusion, encoded by RSP_0842.
- 4 Hydroxyphenylacetate e [extracellular] ⇌ 4 Hydroxyphenylacetate p [periplasm]. 4 Hydroxyphenylacetate transport via diffusion, encoded by RSP_0842.
- Tyramine_e [extracellular] ⇌ Tyramine_p [periplasm]. Tyramine transport via diffusion, encoded by RSP_0842.
- ACTN_e [extracellular] ⇌ ACTN_p [periplasm]. Acetoin transport via diffusion, encoded by RSP_0842.
- 5 Aminopentanoate e [extracellular] ⇌ 5 Aminopentanoate p [periplasm]. 5 Aminopentanoate transport via diffusion, encoded by RSP_0842.
- Malonate_e [extracellular] ⇌ Malonate_p [periplasm]. Malonate transport via diffusion, encoded by RSP_0842.
- GABA_e [extracellular] ⇌ GABA_p [periplasm]. 4 Aminobutanoate transport via diffusion, encoded by RSP_0842.
- D Galacturonate e [extracellular] ⇌ D Galacturonate p [periplasm]. D Galacturonate transport via diffusion, encoded by RSP_0842.
- Uridine_e [extracellular] ⇌ Uridine_p [periplasm]. Uridine transport via diffusion, encoded by RSP_0842.
- Inosine_e [extracellular] ⇌ Inosine_p [periplasm]. Inosine transport via diffusion, encoded by RSP_0842.
- Thymidine_e [extracellular] ⇌ Thymidine_p [periplasm]. Thymidine transport via diffusion, encoded by RSP_0842.
- Butyrate_e [extracellular] ⇌ Butyrate_p [periplasm]. Butanoic acid transport via diffusion, encoded by RSP_0842.
- Acetoacetate_e [extracellular] ⇌ Acetoacetate_p [periplasm]. Acetoacetate transport via diffusion, encoded by RSP_0842.
- S 3 Hydroxybutanoate e [extracellular] ⇌ S 3 Hydroxybutanoate p [periplasm]. � Hydroxy Butyric Acid transport via diffusion, encoded by RSP_0842.
- 5 Dehydrogluconate e [extracellular] ⇌ 5 Dehydrogluconate p [periplasm]. 5 Dehydro D gluconate transport via diffusion, encoded by RSP_0842.
- D Galactonolactone e [extracellular] ⇌ D Galactonolactone p [periplasm]. D Galactonolactone transport via diffusion, encoded by RSP_0842.
- CPD1344 [extracellular] ⇌ CPD1343 [periplasm]. Glycyl L Proline transport via diffusion, encoded by RSP_0842.
- L alanylglycine e [extracellular] ⇌ L alanylglycine p [periplasm]. L Alanyl Glycine transport via diffusion, encoded by RSP_0842.
- CPD1350 [extracellular] ⇌ CPD1349 [periplasm]. Glycyl L Aspartic Acid transport via diffusion, encoded by RSP_0842.
- CPD1353 [extracellular] ⇌ CPD1352 [periplasm]. Succinamic Acid transport via diffusion, encoded by RSP_0842.
- CPD1356 [extracellular] ⇌ CPD1355 [periplasm]. L Alaninamide transport via diffusion, encoded by RSP_0842.
- Urate_e [extracellular] ⇌ Urate_p [periplasm]. Urate transport via diffusion, encoded by RSP_0842.
- Xanthosine_e [extracellular] ⇌ Xanthosine_p [periplasm]. Xanthosine transport via diffusion, encoded by RSP_0842.
- Guanosine_e [extracellular] ⇌ Guanosine_p [periplasm]. Guanosine transport via diffusion, encoded by RSP_0842.
- Cytidine [extracellular] ⇌ Cytidine [periplasm]. Cytidine transport via diffusion, encoded by RSP_0842.
- N Acetyl D glucosamine e [extracellular] ⇌ N Acetyl D glucosamine p [periplasm]. N Acetyl D glucosamine transport via diffusion, encoded by RSP_0842.
- Agmatine_e [extracellular] ⇌ Agmatine_p [periplasm]. Agmatine transport via diffusion, encoded by RSP_0842.
- Citrulline_e [extracellular] ⇌ Citrulline_p [periplasm]. L Citrulline transport via diffusion, encoded by RSP_0842.
- D Glutamate e [extracellular] ⇌ D Glutamate p [periplasm]. D Glutamate transport via diffusion, encoded by RSP_0842.
- L Tyrosine e [extracellular] ⇌ L Tyrosine p [periplasm]. L Tyrosine transport via diffusion, encoded by RSP_0842.
- CPD1380 [extracellular] ⇌ CPD1379 [periplasm]. Met Ala transport via diffusion, encoded by RSP_0842.
- Gly Met e [extracellular] ⇌ Gly Met p [periplasm]. Gly Met transport via diffusion, encoded by RSP_0842.
- CPD1386 [extracellular] ⇌ CPD1385 [periplasm]. Gly Glu transport via diffusion, encoded by RSP_0842.
- Gly Gln e [extracellular] ⇌ Gly Gln p [periplasm]. Gly Gln transport via diffusion, encoded by RSP_0842.
- CPD1392 [extracellular] ⇌ CPD1391 [periplasm]. Gly Asn transport via diffusion, encoded by RSP_0842.
- CPD1395 [extracellular] ⇌ CPD1394 [periplasm]. Ala Thr transport via diffusion, encoded by RSP_0842.
- Ala Leu e [extracellular] ⇌ Ala Leu p [periplasm]. Ala Leu transport via diffusion, encoded by RSP_0842.
- Ala His e [extracellular] ⇌ Ala His p [periplasm]. Ala His transport via diffusion, encoded by RSP_0842.
- CPD1404 [extracellular] ⇌ CPD1403 [periplasm]. Ala Glu transport via diffusion, encoded by RSP_0842.
- Ala Gln e [extracellular] ⇌ Ala Gln p [periplasm]. Ala Gln transport via diffusion, encoded by RSP_0842.
- CPD1410 [extracellular] ⇌ CPD1409 [periplasm]. Ala Asp transport via diffusion, encoded by RSP_0842.
- CPD1413 [extracellular] ⇌ CPD1412 [periplasm]. D lactamide transport via diffusion, encoded by RSP_0842.
- CPD1416 [extracellular] ⇌ CPD1415 [periplasm]. L lactamide transport via diffusion, encoded by RSP_0842.
- Allantoin_e [extracellular] ⇌ Allantoin_p [periplasm]. Allantoin transport via diffusion, encoded by RSP_0842.
- Histamine_e [extracellular] ⇌ Histamine_p [periplasm]. Histamine transport via diffusion, encoded by RSP_0842.
- D Serine e [extracellular] ⇌ D Serine p [periplasm]. D Serine transport via diffusion, encoded by RSP_0842.
- D Lysine e [extracellular] ⇌ D Lysine p [periplasm]. D Lysine transport via diffusion, encoded by RSP_0842.
- D Asparagine e [extracellular] ⇌ D Asparagine p [periplasm]. D Asparagine transport via diffusion, encoded by RSP_0842.
- Triphosphate_e [extracellular] ⇌ Triphosphate_p [periplasm]. Triphosphate transport via diffusion, encoded by RSP_0842.
- PPi_e [extracellular] → PPi_p [periplasm]. Diphosphate transport via diffusion, encoded by RSP_0842.
- Carbamoylphosphate_e [extracellular] ⇌ Carbamoylphosphate_p [periplasm]. Carbamoyl phosphate transport via diffusion, encoded by RSP_0842.
- 2 Phospho D glycerate e [extracellular] ⇌ 2 Phospho D glycerate p [periplasm]. 2 Phospho D glycerate transport via diffusion, encoded by RSP_0842.
- GMP_e [extracellular] ⇌ GMP_p [periplasm]. GMP transport via diffusion, encoded by RSP_0842.
- Phosphoenolpyruvate_e [extracellular] ⇌ Phosphoenolpyruvate_p [periplasm]. Phosphoenolpyruvate transport via diffusion, encoded by RSP_0842.
- D glucose 6 phosphate e [extracellular] ⇌ D glucose 6 phosphate p [periplasm]. D Glucose 6 phosphate transport via diffusion, encoded by RSP_0842.
- D Glucosamine phosphate e [extracellular] ⇌ D Glucosamine phosphate p [periplasm]. D Glucosamine 6 phosphate transport via diffusion, encoded by RSP_0842.
- CMP_e [extracellular] ⇌ CMP_p [periplasm]. CMP transport via diffusion, encoded by RSP_0842.
- D mannose 6 phosphate e [extracellular] ⇌ D mannose 6 phosphate p [periplasm]. D Mannose 6 phosphate transport via diffusion, encoded by RSP_0842.
- phosphoserine_e [extracellular] ⇌ phosphoserine_p [periplasm]. O Phospho L serine transport via diffusion, encoded by RSP_0842.
- UMP_e [extracellular] ⇌ UMP_p [periplasm]. UMP transport via diffusion, encoded by RSP_0842.
- dTMP_e [extracellular] ⇌ dTMP_p [periplasm]. dTMP transport via diffusion, encoded by RSP_0842.
- Trimetaphosphate_e [extracellular] ⇌ Trimetaphosphate_p [periplasm]. Trimetaphosphate transport via diffusion, encoded by RSP_0842.
- Glycerol 2 phosphate e [extracellular] ⇌ Glycerol 2 phosphate p [periplasm]. Glycerol 2 phosphate transport via diffusion, encoded by RSP_0842.
- 2 Phosphoglycolate e [extracellular] ⇌ 2 Phosphoglycolate p [periplasm]. 2 Phosphoglycolate transport via diffusion, encoded by RSP_0842.
- 6 Phospho D gluconate e [extracellular] ⇌ 6 Phospho D gluconate p [periplasm]. 6 Phospho D gluconate transport via diffusion, encoded by RSP_0842.
- 3 5 Cyclic CMP e [extracellular] ⇌ 3 5 Cyclic CMP p [periplasm]. 3 5 Cyclic CMP transport via diffusion, encoded by RSP_0842.
- Phosphoarginine_e [extracellular] ⇌ Phosphoarginine_p [periplasm]. L Arginine phosphate transport via diffusion, encoded by RSP_0842.
- D O Phosphoserine e [extracellular] ⇌ D O Phosphoserine p [periplasm]. D O Phosphoserine transport via diffusion, encoded by RSP_0842.
- Phosphotyrosine_e [extracellular] ⇌ Phosphotyrosine_p [periplasm]. Phosphotyrosine transport via diffusion, encoded by RSP_0842.
- Phosphocreatine [extracellular] ⇌ Phosphocreatine [periplasm]. Phosphocreatine transport via diffusion, encoded by RSP_0842.
- Phosphoethanolamine_e [extracellular] ⇌ Phosphoethanolamine_p [periplasm]. Ethanolamine phosphate transport via diffusion, encoded by RSP_0842.
- S_e [extracellular] ⇌ S_p [periplasm]. Sulfur transport via diffusion, encoded by RSP_0842.
- D Cysteine e [extracellular] ⇌ D Cysteine p [periplasm]. D Cysteine transport via diffusion, encoded by RSP_0842.
- Tetrathionate_e [extracellular] ⇌ Tetrathionate_p [periplasm]. Tetrathionate transport via diffusion, encoded by RSP_0842.
- 2 Deoxy D glucose 6 phosphate e [extracellular] ⇌ 2 Deoxy D glucose 6 phosphate p [periplasm]. 2 Deoxy D glucose 6 phosphate transport via diffusion, encoded by RSP_0842.
- 2 Deoxy D glucose e [extracellular] ⇌ 2 Deoxy D glucose p [periplasm]. 2 Deoxy D glucose transport via diffusion, encoded by RSP_0842.
- Glycogen_e [extracellular] ⇌ Glycogen_p [periplasm]. Glycogen_transport, encoded by unknown gene.
- Hydracrylic_acid [extracellular] ⇌ Hydracrylic_acid [periplasm]. 3 Hydroxypropanoate transport via diffusion, encoded by RSP_0842.
- Creatine [extracellular] ⇌ Creatine [periplasm]. Creatine transport via diffusion, encoded by RSP_0842.
- Fosfonet [extracellular] ⇌ Fosfonet [periplasm]. Phosphonoacetate transport via diffusion, encoded by RSP_0842.
- L Threonine phosphate e [extracellular] ⇌ L Threonine phosphate p [periplasm]. L Threonine O 3 phosphate transport via diffusion, encoded by RSP_0842.
- Cystathionine [extracellular] ⇌ Cystathionine [periplasm]. L Cystathionine transport via diffusion, encoded by RSP_0842.
- D Methionine e [extracellular] ⇌ D Methionine p [periplasm]. D Methionine transport via diffusion, encoded by RSP_0842.
- Hypotaurine [extracellular] ⇌ Hypotaurine [periplasm]. Hypotaurine transport via diffusion, encoded by RSP_0842.
- D Mucic acid e [extracellular] ⇌ D Mucic acid p [periplasm]. D Galactarate transport via diffusion, encoded by RSP_0842.
- CPD1524 [extracellular] ⇌ CPD1523 [periplasm]. Methyl D lactate transport via diffusion, encoded by RSP_0842.